Bacteroides sp. 4_3_47FAA (cgj-tang/MAMBO_MCMC_run): Threonine and Lysine Metabolism
Organism: Bacteroides sp.
10 reactions and 12 genes.
The model file names no subsystems; reactions are grouped by the subsystem or pathway that their identifiers have in BiGG, VMH, KEGG or MetaCyc, so a group may be only a fragment of its pathway.

1. L-2-amino-3-oxobutanoate decarboxylation (spontaneous) (AOBUTDs), EC 1.1.1.381
   L-2-amino-3-oxobutanoic acid + H+ -> ammonioacetone + CO2  (cytosol)

2. diaminopimelate epimerase (DAPE), EC 5.1.1.7
   LL-2,6-Diaminoheptanedioate <-> meso-2,6-Diaminoheptanedioate  (cytosol)
   Genes: 457394.3.peg.3110 [g202] or 457394.3.peg.878 [g203]

3. diaminopimelate decarboxylase (DAPDC), EC 4.1.1.20
   meso-2,6-Diaminoheptanedioate + H+ -> CO2 + L-lysinium(1+)  (cytosol)
   Genes: 457394.3.peg.1043 [g201]

4. Lysine 2,3-aminomutase (EC 5.4.3.2) (LYSAM)
   L-lysinium(1+) <-> (3S)-3,6-Diaminohexanoate  (cytosol)
   Genes: 0000000.0.peg.3052 [g431]

5. homoserine dehydrogenase (NADPH) (HSDy), EC 1.1.1.3
   L-homoserine + NADP+ <-> L-Aspartate 4-semialdehyde + H+ + NADPH  (cytosol)
   Genes: 457394.3.peg.2389 [g131]

6. aspartate-semialdehyde dehydrogenase (ASAD), EC 1.2.1.11
   L-Aspartate 4-semialdehyde + NADP+ + phosphate <-> 4-Phospho-L-aspartate + H+ + NADPH  (cytosol)
   Genes: 457394.3.peg.1612 [g123]

7. dihydrodipicolinate synthase (DHDPS), EC 4.3.3.7
   L-Aspartate 4-semialdehyde + pyruvate -> 2,3-Dihydrodipicolinate + 2 H2O + H+  (cytosol)
   Genes: 457394.3.peg.1304 [g218] or 457394.3.peg.3112 [g219]

8. dihydrodipicolinate reductase (NADPH) (DHDPRy), EC 1.3.1.26
   2,3-Dihydrodipicolinate + H+ + NADPH -> NADP+ + 2,3,4,5-Tetrahydrodipicolinate  (cytosol)
   Genes: 457394.3.peg.488 [g217]

9. homoserine kinase (HSK), EC 2.7.1.39
   ATP + L-homoserine -> ADP + H+ + O-phosphonato-L-homoserine(2-)  (cytosol)
   Genes: 457394.3.peg.1128 [g376] or 457394.3.peg.2390 [g377]

10. threonine synthase (THRS), EC 4.2.3.1
   H2O + O-phosphonato-L-homoserine(2-) -> phosphate + L-threonine  (cytosol)
   Genes: 457394.3.peg.2391 [g655]

Genes: 457394.3.peg.1612, 457394.3.peg.1043, 457394.3.peg.3110, 457394.3.peg.878, 457394.3.peg.488, 457394.3.peg.1304, 457394.3.peg.3112, 457394.3.peg.2389, 457394.3.peg.1128, 457394.3.peg.2390, 0000000.0.peg.3052, 457394.3.peg.2391